De Novo Purine Biosynthesis in Escherichia coli str. K-12 substr. W3110
Subsystem of Escherichia_coli_W3110_SEED_model (yw595/SEED), a genome-scale metabolic model of Escherichia coli str. K-12 substr. W3110. It holds 12 reactions and 12 genes.

- ATP + ribose-5-phosphate ⇌ AMP + PRPP in the cytosol. ATP:D-ribose-5-phosphate pyrophosphotransferase (EC 2.7.6.1), encoded by peg.1168.
- H2O + L-Glutamine + PRPP → PPi + L-Glutamate + 5-Phosphoribosylamine in the cytosol. 5-Phosphoribosylamine:pyrophosphate phosphoribosyltransferase (EC 2.4.2.14), encoded by peg.2248.
- ATP + Glycine + 5-Phosphoribosylamine → ADP + Phosphate + H+ + GAR in the cytosol. 5-Phospho-D-ribosylamine:glycine ligase (ADP-forming) (EC 6.3.4.13), encoded by peg.3149.
- ATP + Formate + GAR → ADP + Phosphate + H+ + N-Formyl-GAR in the cytosol. glycinamide ribonucleotide transformylase (EC 2.1.2.-), encoded by peg.1805.
- H2O + ATP + L-Glutamine + N-Formyl-GAR → ADP + Phosphate + L-Glutamate + H+ + 5'-Phosphoribosylformylglycinamidine in the cytosol. 5'-Phosphoribosylformylglycinamide:L-glutamine amido-ligase (EC 6.3.5.3), encoded by peg.2479.
- ATP + 5'-Phosphoribosylformylglycinamidine ⇌ ADP + Phosphate + H+ + AIR in the cytosol. 2-(Formamido)-N1-(5-phosphoribosyl)acetamidine cyclo-ligase (EC 6.3.3.1), encoded by peg.2421.
- 10-Formyltetrahydrofolate + GAR ⇌ H+ + Tetrahydrofolate + N-Formyl-GAR in the cytosol. 10-Formyltetrahydrofolate:5'-phosphoribosylglycinamide (EC 2.1.2.2), encoded by peg.2422.
- 10-Formyltetrahydrofolate + AICAR ⇌ Tetrahydrofolate + FAICAR in the cytosol. 10-Formyltetrahydrofolate:5'-phosphoribosyl-5-amino-4- (EC 2.1.2.3), encoded by peg.3148.
- H2O + IMP ⇌ FAICAR in the cytosol. IMP 1,2-hydrolase (decyclizing) (EC 2.1.2.3, 3.5.4.10), encoded by peg.3148.
- H+ + 5'-Phosphoribosyl-4-carboxy-5-aminoimidazole → CO2 + AIR in the cytosol. 1-(5-Phospho-D-ribosyl)-5-amino-4-imidazolecarboxylate carboxy-lyase (EC 4.1.1.21), encoded by peg.505 and peg.506.
- ATP + L-Aspartate + 5'-Phosphoribosyl-4-carboxy-5-aminoimidazole → ADP + Phosphate + 2 H+ + SAICAR in the cytosol. 1-(5-Phosphoribosyl)-5-amino-4-carboxyimidazole:L-aspartate ligase (EC 6.3.2.6), encoded by peg.2398.
- SAICAR ⇌ Fumarate + AICAR in the cytosol. 1-(5'-Phosphoribosyl)-5-amino-4-(N-succinocarboxamide)-imidazole (EC 4.3.2.2), encoded by peg.1093.

Genes: peg.2479, peg.2421, peg.2248, peg.1168, peg.1805, peg.3148, peg.505, peg.506, peg.2422, peg.3149, peg.1093, peg.2398